One subsystem of Path2Models BMID000000142674, a genome-scale metabolic model of Acinetobacter baumannii TYTH-1: 11 reactions and 13 genes.
The model assigns no subsystems; reactions are grouped by the KEGG pathway of their KEGG reaction, so a group may be only a fragment of its pathway. Arrows are two-way because the pipeline did not curate directions.

1. 4-Hydroxyphenylpyruvate:oxygen oxidoreductase (hydroxylating,decarboxylating), EC 1.13.11.27
   CO(2) + homogentisate ⇌ 3-(4-hydroxyphenyl)pyruvate + dioxygen  (intracellular)
   Genes: M3Q_158 or M3Q_424

2. L-tyrosine:2-oxoglutarate aminotransferase, EC 2.6.1.1, 2.6.1.5, 2.6.1.57, 2.6.1.9
   2-oxoglutarate + L-tyrosine zwitterion ⇌ 3-(4-hydroxyphenyl)pyruvate + L-glutamate  (intracellular)
   Genes: M3Q_3020 or M3Q_878 or M3Q_308

3. L-Tyrosine:oxygen oxidoreductase (deaminating), EC 1.4.3.2
   H(+) + H2O + dioxygen + L-tyrosine zwitterion ⇌ H(+) + NH4(+) + 3-(4-hydroxyphenyl)pyruvate + hydrogen peroxide  (intracellular)
   Genes: M3Q_3020 or M3Q_308 or M3Q_878

4. L-tyrosine:pyruvate aminotransferase, EC 2.6.1.58
   pyruvate + L-tyrosine zwitterion ⇌ 3-(4-hydroxyphenyl)pyruvate + L-alanine zwitterion  (intracellular)
   Genes: M3Q_3020 or M3Q_308 or M3Q_878

5. Tyramine:oxygen oxidoreductase(deaminating)(flavin-containing), EC 1.4.3.21, 1.4.3.22, 1.4.3.4, 1.4.3.6, 1.4.9.2
   H2O + dioxygen + tyramine ⇌ NH4(+) + hydrogen peroxide + (4-hydroxyphenyl)acetaldehyde  (intracellular)
   Genes: M3Q_2314

6. 4-(2-Aminoethyl)-1,2-benzenediol:oxygen oxidoreductase(deaminating)(flavin-containing), EC 1.4.3.21, 1.4.3.4, 1.4.3.6, 1.4.9.2
   H2O + dopamine + dioxygen ⇌ 3,4-dihydroxyphenylacetaldehyde + NH4(+) + hydrogen peroxide  (intracellular)
   Genes: M3Q_2314

7. Succinate-semialdehyde:NADP+ oxidoreductase, EC 1.2.1.16, 1.2.1.79
   2 H(+) + succinate(2-) + NADPH ⇌ 4-oxobutanoate + H2O + NADP(+)  (intracellular)
   Genes: M3Q_1052 or M3Q_13 or M3Q_1727

8. Succinate-semialdehyde:NAD+ oxidoreductase, EC 1.2.1.16, 1.2.1.24
   2 H(+) + NADH(2-) + succinate(2-) ⇌ 4-oxobutanoate + H2O + NAD(+)  (intracellular)
   Genes: M3Q_1052 or M3Q_13 or M3Q_1727

9. 3,4-dihydroxyphenylethyleneglycol:NAD+ oxidoreductase, EC 1.1.1.1
   3,4-dihydroxyphenylethyleneglycol + NAD(+) ⇌ H(+) + NADH(2-) + 3,4-dihydroxymandelaldehyde  (intracellular)
   Genes: M3Q_2161 or M3Q_2547

10. 5-Carboxymethyl-2-hydroxymuconate delta2,delta4-2-oxo,delta3-isomerase, EC 5.3.3.10
   (3E)-5-oxopent-3-ene-1,2,5-tricarboxylate ⇌ 5-Carboxy-2-oxohept-3-enedioate  (intracellular)
   Genes: M3Q_2545

11. 4-fumarylacetoacetate fumarylhydrolase, EC 3.7.1.2
   H2O + 4-fumarylacetoacetate(2-) ⇌ H(+) + acetoacetate + fumarate(2-)  (intracellular)
   Genes: M3Q_154

Genes: M3Q_158, M3Q_424, M3Q_1052, M3Q_13, M3Q_1727, M3Q_2161, M3Q_2547, M3Q_3020, M3Q_878, M3Q_308, M3Q_2545, M3Q_2314, M3Q_154

Subsystem: Tyrosine metabolism